Cardiolipin Biosynthesis CL(15:0/a-15:0/a-17:0/a-25:0) (SMP0300504)

Organism: Mus musculus
Category: Metabolite Pathway / Metabolic

Summary
Cardiolipin (CL) is an important component of the inner mitochondrial membrane where it constitutes about 20% of the total lipid composition. It is essential for the optimal function of numerous enzymes that are involved in mitochondrial energy metabolism (Wikipedia). Cardiolipin biosynthesis occurs mainly in the mitochondria, but there also exists an alternative synthesis route for CDP-diacylglycerol that takes place in the endoplasmic reticulum. This second route may supplement this pathway. All membrane-localized enzymes are coloured dark green in the image. First, dihydroxyacetone phosphate (or glycerone phosphate) from glycolysis is used by the cytosolic enzyme glycerol-3-phosphate dehydrogenase [NAD(+)] to synthesize sn-glycerol 3-phosphate. Second, the mitochondrial outer membrane enzyme glycerol-3-phosphate acyltransferase esterifies an acyl-group to the sn-1 position of sn-glycerol 3-phosphate to form 1-acyl-sn-glycerol 3-phosphate (lysophosphatidic acid or LPA). Third, the enzyme 1-acyl-sn-glycerol-3-phosphate acyltransferase converts LPA into phosphatidic acid (PA or 1,2-diacyl-sn-glycerol 3-phosphate) by esterifying an acyl-group to the sn-2 position of the glycerol backbone. PA is then transferred to the inner mitochondrial membrane to continue cardiolipin synthesis. Fourth, magnesium-dependent phosphatidate cytidylyltransferase catalyzes the conversion of PA into CDP-diacylglycerol. Fifth, CDP-diacylglycerol--glycerol-3-phosphate 3-phosphatidyltransferase synthesizes phosphatidylglycerophosphate (PGP). Sixth, phosphatidylglycerophosphatase and protein-tyrosine phosphatase dephosphorylates PGP to form phosphatidylglycerol (PG). Last, cardiolipin synthase catalyzes the synthesis of cardiolipin by transferring a phosphatidyl group from a second CDP-diacylglycerol to PG. It requires a divalent metal cation cofactor.

Reactions among these elements
1. Dihydroxyacetone phosphate + NADH => Glycerol 3-phosphate + NAD; catalyst: Glycerol-3-phosphate dehydrogenase [NAD(+)], cytoplasmic (Gpd1)
2. CDP-DG(15:0/15:0) + Glycerol 3-phosphate => PGP(15:0/15:0) + Cytidine monophosphate; catalyst: CDP-diacylglycerol--glycerol-3-phosphate 3-phosphatidyltransferase, mitochondrial

Proteins
Glycerol-3-phosphate dehydrogenase [NAD(+)], cytoplasmic (Gpd1, P13707); Glycerol-3-phosphate dehydrogenase [NAD(+)], cytoplasmic (Gpd1, Q5DTS5); 1-Acyl-sn-glycerol-3-phosphate acyltransferase epsilon (Agpat5, Q9D1E8); 1-acyl-sn-glycerol-3-phosphate acyltransferase epsilon (Agpat5, Q8CGN6); Phosphatidate cytidylyltransferase 2 (Cds2, Q99L43); Phosphatidate cytidylyltransferase 2 (Cds2, Q6NSU1); CDP-diacylglycerol--glycerol-3-phosphate 3-phosphatidyltransferase, mitochondrial (Pgs1, Q8BHF7); CDP-diacylglycerol--glycerol-3-phosphate 3-phosphatidyltransferase, mitochondrial (Pgs1, Q8R4R7); Phosphatidylglycerophosphatase and protein-tyrosine phosphatase 1 (Ptpmt1, Q66GT5); Phosphatidylglycerophosphatase and protein-tyrosine phosphatase 1 (Ptpmt1, Q9D622); Glycerol-3-phosphate acyltransferase; Cardiolipin synthase

Genes in the diagram
Gpam, Crls1

Metabolites
CDP-DG(15:0/15:0); Coenzyme A; Cytidine monophosphate; Cytidine triphosphate; Dihydroxyacetone phosphate; Glycerol 3-phosphate; Hydrogen Ion; LysoPA(15:0/0:0); NAD; NADH; Oleoyl-CoA; PA(15:0/15:0); PG(16:0/16:0); PGP(15:0/15:0); Phosphate; Pyrophosphate; Tetradecanoyl-CoA ; Water

References
PMID 3027100, PMID 3755721, PMID 3015943, PMID 1721057, PMID 16682971, PMID 16141072